C_symbiosum (DriesClose/Validation-PaRMMoSaHN): dTDP-L-daunosamine biosynthesis
Organism: an organism or community that the file does not name
3 reactions and 5 genes.

- Glucose-1-phosphate + TTP ⇌ PPi + dTDPglucose in the cytosol. dTTP:alpha-D-glucose-1-phosphate thymidylyltransferase (EC 2.7.7.24), encoded by NOEMGP_04110 or NOEMGP_10780. KEGG R02328; MetaNetX MNXR99846.
- dTDPglucose → H2O + dTDP-4-oxo-6-deoxy-D-glucose in the cytosol. dTDPglucose 4,6-hydro-lyase (EC 4.2.1.46), encoded by NOEMGP_04105 or NOEMGP_10775. KEGG R06513; MetaNetX MNXR104761.
- dTDP-4-oxo-6-deoxy-D-glucose ⇌ dTDP-4-oxo-L-rhamnose in the cytosol. dTDP-4-dehydro-6-deoxy-D-glucose 3,5-epimerase (EC 5.1.3.13), encoded by NOEMGP_16580. KEGG R06514; MetaNetX MNXR104759.

Genes: NOEMGP_04110, NOEMGP_10780, NOEMGP_04105, NOEMGP_10775, NOEMGP_16580